Pathway: Metabolic pathways - Actinoplanes sp. SE50/110 (part 6 of 9)
KEGG pathway ase01100
Organism: Actinoplanes sp. SE50/110 (Prokaryotes > Bacteria > Actinomycetota > Actinoplanes)
Projected from a reference pathway through KEGG orthologs, so not all of it need apply to this organism.

Further reactions
- Thiamin monophosphate <=> Thiamine. Thiamin monophosphate + H2O <=> Thiamine + Orthophosphate (R02135, EC 3.1.3.1, 3.1.3.100). Catalysed by alkaline phosphatase: phoA; ribosome biogenesis GTPase / thiamine phosphate phosphatase: ACPL_1846, engC (ACPL_6201), ACPL_7573.
- 2-trans,6-trans-Farnesal <=> Farnesoic acid. 2-trans,6-trans-Farnesal + NAD+ + H2O <=> Farnesoic acid + NADH + H+ (R08146, EC 1.2.1.3). Catalysed by aldehyde dehydrogenase (NAD+): ACPL_7671, ACPL_7755.
- 3-Ureidopropionate <=> beta-Alanine. 3-Ureidopropionate + H2O <=> beta-Alanine + CO2 + Ammonia (R00905, EC 3.5.1.6). Catalysed by beta-ureidopropionase / N-carbamoyl-L-amino-acid hydrolase: ACPL_1176.
- (R)-3-Ureidoisobutyrate <=> (R)-3-Amino-2-methylpropanoate. (R)-3-Ureidoisobutyrate + H2O <=> (R)-3-Amino-2-methylpropanoate + CO2 + Ammonia (R04666, EC 3.5.1.6). Catalysed by beta-ureidopropionase / N-carbamoyl-L-amino-acid hydrolase: ACPL_1176.
- 5-Hydroxyisourate <=> 5-Hydroxy-2-oxo-4-ureido-2,5-dihydro-1H-imidazole-5-carboxylate. 5-Hydroxyisourate + H2O <=> 5-Hydroxy-2-oxo-4-ureido-2,5-dihydro-1H-imidazole-5-carboxylate (R06601, EC 3.5.2.17). Catalysed by 5-hydroxyisourate hydrolase: yedX (ACPL_6613), ACPL_993.
- L-Threonine <=> 2-Oxobutanoate. L-Threonine <=> 2-Oxobutanoate + Ammonia (R00996, EC 4.3.1.19). Catalysed by threonine dehydratase: tdcB (ACPL_1554), ilvA (ACPL_7160), ACPL_966.
- (Gal)1 (GlcNAc)2 (S)1 <=> (Gal)1 (GlcNAc)1 (S)1. G13074 + H2O <=> G01391 + N-Acetyl-D-glucosamine (R07809, EC 3.2.1.52). Catalysed by hexosaminidase: hexA (ACPL_1243), hexA (ACPL_4973), nahA (ACPL_6508).
- (Gal)1 (GlcNAc)2 (S)2 <=> (Gal)1 (GlcNAc)1 (S)1. G13073 + H2O <=> G01391 + N-Acetyl-D-glucosamine 6-sulfate (R07810, EC 3.2.1.52). Catalysed by hexosaminidase: hexA, nahA.
- L-Cystathionine <=> L-Cysteine. L-Cystathionine + H2O <=> L-Cysteine + Ammonia + 2-Oxobutanoate (R01001, EC 4.4.1.1). Catalysed by cystathionine gamma-lyase: cysA (ACPL_7337).
- Very-long-chain acyl-CoA <=> Very-long-chain alpha-carboxyacyl-CoA. ATP + Very-long-chain acyl-CoA + HCO3- <=> ADP + Orthophosphate + Very-long-chain alpha-carboxyacyl-CoA (R13256, EC 6.4.1.-). Catalysed by acetyl-CoA/propionyl-CoA/long-chain acyl-CoA carboxylase, biotin carboxylase, biotin carboxyl carrier protein: accA; propionyl-CoA/long-chain acyl-CoA carboxylase carboxyl transferase subunit: dts2.
- (2R)-O-Phospho-3-sulfolactate <=> (2R)-3-Sulfolactate. (2R)-O-Phospho-3-sulfolactate + H2O <=> (2R)-3-Sulfolactate + Orthophosphate (R05789, EC 3.1.3.71). Catalysed by 2-phosphosulfolactate phosphatase: ACPL_6502.
- (2R)-3-Sulfolactate <=> 3-Sulfopyruvate. (2R)-3-Sulfolactate + NAD+ <=> 3-Sulfopyruvate + NADH + H+ (R07136, EC 1.1.1.37). Catalysed by malate dehydrogenase: mdh.
- L-Arginine <=> L-Ornithine + Urea. L-Arginine + H2O <=> L-Ornithine + Urea (R00551, EC 3.5.3.1). Catalysed by arginase: argI (ACPL_7412).
- L-2-Aminoadipate <=> LysW-gamma-L-alpha-aminoadipate. L-2-Aminoadipate + alpha-Aminoadipate carrier protein LysW + ATP <=> LysW-gamma-L-alpha-aminoadipate + ADP + Orthophosphate (R09775, EC 6.3.2.43). Catalysed by [lysine-biosynthesis-protein LysW]---L-2-aminoadipate ligase: rimK (ACPL_7493).
- LysW-gamma-L-alpha-aminoadipyl 6-phosphate <=> LysW-gamma-L-alpha-aminoadipate 6-semialdehyde. LysW-gamma-L-alpha-aminoadipyl 6-phosphate + NADPH + H+ <=> LysW-gamma-L-alpha-aminoadipate 6-semialdehyde + NADP+ + Orthophosphate (R09777, EC 1.2.1.103). Catalysed by [amino group carrier protein]-6-phospho-L-2-aminoadipate/5-phospho-L-glutamate reductase: argC (ACPL_7490).
- L-Aspartate 4-semialdehyde <=> L-2,4-Diaminobutanoate. L-Glutamate + L-Aspartate 4-semialdehyde <=> 2-Oxoglutarate + L-2,4-Diaminobutanoate (R06977, EC 2.6.1.76). Catalysed by diaminobutyrate-2-oxoglutarate transaminase: ectB (ACPL_4135).
- D-glycero-beta-D-manno-Heptose 7-phosphate <=> D-glycero-beta-D-manno-Heptose 1,7-bisphosphate. ATP + D-glycero-beta-D-manno-Heptose 7-phosphate <=> ADP + D-glycero-beta-D-manno-Heptose 1,7-bisphosphate (R05646, EC 2.7.1.167). Catalysed by D-beta-D-heptose 7-phosphate kinase / D-beta-D-heptose 1-phosphate adenosyltransferase: rfaE (ACPL_2649).
- D-glycero-beta-D-manno-Heptose 1-phosphate <=> ADP-D-glycero-beta-D-manno-heptose. ATP + D-glycero-beta-D-manno-Heptose 1-phosphate <=> Diphosphate + ADP-D-glycero-beta-D-manno-heptose (R05644, EC 2.7.7.70). Catalysed by D-beta-D-heptose 7-phosphate kinase / D-beta-D-heptose 1-phosphate adenosyltransferase: rfaE.
- Propanoyl-CoA <=> Propenoyl-CoA. Propanoyl-CoA + Oxygen <=> Propenoyl-CoA + Hydrogen peroxide (R12356, EC 1.3.3.6). Catalysed by acyl-CoA oxidase: ACPL_5569.
- 3-Oxopropanoate <=> Acetyl-CoA. 3-Oxopropanoate + CoA + NAD+ <=> Acetyl-CoA + CO2 + NADH + H+ (R00705, EC 1.2.1.18, 1.2.1.27). Catalysed by malonate-semialdehyde dehydrogenase (acetylating) / methylmalonate-semialdehyde dehydrogenase: msmA (ACPL_2462).
- 3-Oxopropanoate <=> Acetyl-CoA. 3-Oxopropanoate + CoA + NADP+ <=> Acetyl-CoA + CO2 + NADPH + H+ (R00706, EC 1.2.1.18). Catalysed by malonate-semialdehyde dehydrogenase (acetylating) / methylmalonate-semialdehyde dehydrogenase: msmA.
- LysW-L-glutamyl 5-phosphate <=> LysW-L-glutamate 5-semialdehyde. LysW-L-glutamyl 5-phosphate + NADPH + H+ <=> LysW-L-glutamate 5-semialdehyde + NADP+ + Orthophosphate (R10931, EC 1.2.1.106). Catalysed by [amino group carrier protein]-6-phospho-L-2-aminoadipate/5-phospho-L-glutamate reductase: argC.
- Reduced FMN <=> FMN. Reduced FMN + NAD+ <=> FMN + NADH + H+ (R05705, EC 1.5.1.-). Catalysed by flavin reductase ActVB: ntaB (ACPL_2178), ACPL_6076.
- L-Ribulose 5-phosphate <=> D-Xylulose 5-phosphate (R05850, EC 5.1.3.4). Catalysed by L-ribulose-5-phosphate 4-epimerase: araD (ACPL_5448).
- D-Galacturonate <=> D-Tagaturonate (R01983, EC 5.3.1.12). Catalysed by glucuronate isomerase: uxaC.
- Acetoacetate <=> (R)-3-Hydroxybutanoate. (R)-3-Hydroxybutanoate + NAD+ <=> Acetoacetate + NADH + H+ (R01361, EC 1.1.1.30). Catalysed by 3-hydroxybutyrate dehydrogenase: ACPL_2746.
- L-Serine <=> Pyruvate. L-Serine <=> Pyruvate + Ammonia (R00220, EC 4.3.1.17, 4.3.1.19). Catalysed by L-serine dehydratase: sdaA (ACPL_4516); threonine dehydratase: tdcB, ilvA, ACPL_966.
- 3-Aminopropanal <=> beta-Alanine. 3-Aminopropanal + NAD+ + H2O <=> beta-Alanine + NADH + H+ (R00904, EC 1.2.1.3). Catalysed by aldehyde dehydrogenase (NAD+): ACPL_7671, ACPL_7755.
- 8-Amino-7-(carboxyamino)nonanoate <=> Dethiobiotin. 8-Amino-7-(carboxyamino)nonanoate + ATP <=> Dethiobiotin + ADP + Orthophosphate (R12934, EC 6.3.3.3). Catalysed by dethiobiotin synthetase: bioD.
- CDP-3,6-dideoxy-D-glucose <=> CDP-3,6-dideoxy-D-mannose (R04266, EC 5.1.3.10). Catalysed by CDP-paratose 2-epimerase: ACPL_6844.
- UDP-N-acetyl-alpha-D-glucosamine <=> UDP-N-acetyl-2-amino-2-deoxy-D-glucuronate. UDP-N-acetyl-alpha-D-glucosamine + 2 NAD+ + H2O <=> UDP-N-acetyl-2-amino-2-deoxy-D-glucuronate + 2 NADH + 2 H+ (R00421, EC 1.1.1.136). Catalysed by UDP-N-acetyl-D-glucosamine dehydrogenase: wbpA (ACPL_5657), wecC (ACPL_5728), ACPL_7291.
- UDP-2-acetamido-3-amino-2,3-dideoxy-alpha-D-glucuronate <=> UDP-2,3-diacetamido-2,3-dideoxy-alpha-D-glucuronate. Acetyl-CoA + UDP-2-acetamido-3-amino-2,3-dideoxy-alpha-D-glucuronate <=> CoA + UDP-2,3-diacetamido-2,3-dideoxy-alpha-D-glucuronate (R10100, EC 2.3.1.201). Catalysed by UDP-2-acetamido-3-amino-2,3-dideoxy-glucuronate N-acetyltransferase: ACPL_3130, ACPL_7742.
- 1D-myo-Inositol 3-phosphate <=> myo-Inositol. 1D-myo-Inositol 3-phosphate + H2O <=> myo-Inositol + Orthophosphate (R01187, EC 3.1.3.25). Catalysed by myo-inositol-1(or 4)-monophosphatase: suhB (ACPL_2458), ACPL_3954, impA (ACPL_6601), suhB (ACPL_7113).
- N4-Acetylaminobutanal <=> 4-Acetamidobutanoate. N4-Acetylaminobutanal + NAD+ + H2O <=> 4-Acetamidobutanoate + NADH + H+ (R05050, EC 1.2.1.3). Catalysed by aldehyde dehydrogenase (NAD+): ACPL_7671, ACPL_7755.
- L-Tyrosine <=> 3,4-Dihydroxy-L-phenylalanine. L-Tyrosine + Oxygen <=> 3,4-Dihydroxy-L-phenylalanine + H2O (R00731, EC 1.14.18.1). Catalysed by tyrosinase: griF (ACPL_5017).
- 2-Oxo-2,3-dihydrofuran-5-acetate <=> 3-Oxoadipate. 2-Oxo-2,3-dihydrofuran-5-acetate + H2O <=> 3-Oxoadipate (R02991, EC 3.1.1.24). Catalysed by 3-oxoadipate enol-lactonase: ACPL_7946; 3-oxoadipate enol-lactonase / 4-carboxymuconolactone decarboxylase: ACPL_2370.
- 1-Acyl-sn-glycerol 3-phosphate <=> Phosphatidate. Phosphatidate + CoA <=> 1-Acyl-sn-glycerol 3-phosphate + Acyl-CoA (R02241, EC 2.3.1.51). Catalysed by 1-acyl-sn-glycerol-3-phosphate acyltransferase: ACPL_1367, ACPL_1680, ACPL_6459, ACPL_7339.
- Monodechloroaminopyrrolnitrin <=> Aminopyrrolnitrin. Monodechloroaminopyrrolnitrin + FADH2 + Cl- + Oxygen + H+ <=> Aminopyrrolnitrin + FAD + 2 H2O (R11106, EC 1.14.19.-). Catalysed by tetracycline 7-halogenase / FADH2 O2-dependent halogenase: ACPL_6150.
- dTDP-4-oxo-6-deoxy-D-glucose <=> dTDP-4-amino-4,6-dideoxy-D-glucose. dTDP-4-amino-4,6-dideoxy-D-glucose + 2-Oxoglutarate <=> dTDP-4-oxo-6-deoxy-D-glucose + L-Glutamate (R02773, EC 2.6.1.33). Catalysed by dTDP-4-amino-4,6-dideoxy-D-glucose transaminase: acbV (ACPL_3667).
- cis-4-Hydroxy-D-proline <=> 1-Pyrroline-4-hydroxy-2-carboxylate. cis-4-Hydroxy-D-proline + Acceptor <=> 1-Pyrroline-4-hydroxy-2-carboxylate + Reduced acceptor (R11428, EC 1.5.99.-). Catalysed by D-hydroxyproline dehydrogenase subunit gamma: ACPL_2269.
- 2,5-Dioxopentanoate <=> 2-Oxoglutarate. 2,5-Dioxopentanoate + NADP+ + H2O <=> 2-Oxoglutarate + NADPH + H+ (R00264, EC 1.2.1.3). Catalysed by aldehyde dehydrogenase (NAD+): ACPL_7671, ACPL_7755.
- Prephenate <=> 3-(4-Hydroxyphenyl)pyruvate. Prephenate + NAD+ <=> 3-(4-Hydroxyphenyl)pyruvate + CO2 + NADH + H+ (R01728, EC 1.3.1.12). Catalysed by prephenate dehydrogenase: tyrA (ACPL_8142).
- Pectin <=> Pectate. Pectin + n H2O <=> n Methanol + Pectate (R02362, EC 3.1.1.11). Catalysed by pectinesterase: ybhC (ACPL_3159), ACPL_5019, ACPL_5719.
- Dihydrolipoylprotein <=> Enzyme N6-(dihydrolipoyl)lysine. Dihydrolipoylprotein + Lipoyl-carrier protein E2 <=> Glycine cleavage system H + Enzyme N6-(dihydrolipoyl)lysine (R12432, EC 2.3.1.204). Catalysed by lipoyl-[GcvH]:protein N-lipoyltransferase: ACPL_4864.
- L-Arogenate <=> L-Phenylalanine. L-Arogenate <=> L-Phenylalanine + H2O + CO2 (R00691, EC 4.2.1.51). Catalysed by prephenate dehydratase: ACPL_8304.
- L-Glutamate 5-semialdehyde <=> L-Glutamate. L-Glutamate 5-semialdehyde + NADP+ + H2O <=> L-Glutamate + NADPH + H+ (R13148, EC 1.2.1.88). Catalysed by RHH-type transcriptional regulator, proline utilization regulon repressor / proline dehydrogenase / delta 1-pyrroline-5-carboxylate dehydrogenase: putA.
- Betaine aldehyde <=> Betaine. Betaine aldehyde + NAD+ + H2O <=> Betaine + NADH + 2 H+ (R02565, EC 1.2.1.8). Catalysed by betaine-aldehyde dehydrogenase: ACPL_2464, ACPL_2478.
- Betaine aldehyde <=> Betaine. Betaine aldehyde + NADP+ + H2O <=> Betaine + NADPH + 2 H+ (R02566, EC 1.2.1.8). Catalysed by betaine-aldehyde dehydrogenase: ACPL_2464, ACPL_2478.
- UDP-N-acetyl-alpha-D-glucosamine <=> UDP-N-acetyl-D-mannosamine (R00420, EC 5.1.3.14). Catalysed by UDP-N-acetylglucosamine 2-epimerase (non-hydrolysing): ACPL_8155.
- Hexadecanoic acid <=> Palmitoyl-CoA. ATP + Hexadecanoic acid + CoA <=> AMP + Palmitoyl-CoA + Diphosphate (R01280, EC 6.2.1.3). Catalysed by long-chain-fatty-acid---CoA ligase: ACPL_1791, ACPL_5204, ACPL_5216, fadD (ACPL_7673), yhfL (ACPL_7867).
- Ubiquinone + NADH + H+ => Ubiquinol + NAD+. Ubiquinone + NADH + H+ + 4 H+ <=> Ubiquinol + NAD+ + 4 H+ (R11945, EC 7.1.1.2). Catalysed by NADH-quinone oxidoreductase subunit A: nuoA (ACPL_445), ACPL_7851; NADH-quinone oxidoreductase subunit C: nuoC (ACPL_447), ACPL_740; NADH-quinone oxidoreductase subunit D: nuoD (ACPL_448), ACPL_8067; NADH-quinone oxidoreductase subunit E: nuoE (ACPL_449); NADH-quinone oxidoreductase subunit F: ACPL_450; NADH-quinone oxidoreductase subunit G: nuoG (ACPL_451); NADH-quinone oxidoreductase subunit H: nuoH (ACPL_452), ACPL_741; NADH-quinone oxidoreductase subunit I: nuoI (ACPL_453), ACPL_742; NADH-quinone oxidoreductase subunit J: nuoJ (ACPL_454), ACPL_743; NADH-quinone oxidoreductase subunit K: nuoK (ACPL_455), nuoK (ACPL_744); NADH-quinone oxidoreductase subunit L: nuoL (ACPL_456), ACPL_745; NADH-quinone oxidoreductase subunit M: ACPL_457, ACPL_746; NADH-quinone oxidoreductase subunit N: nuoN (ACPL_458), ACPL_747.
- D-Ribose 5-phosphate <=> 5-Phospho-alpha-D-ribose 1-diphosphate. ATP + D-Ribose 5-phosphate <=> AMP + 5-Phospho-alpha-D-ribose 1-diphosphate (R01049, EC 2.7.6.1). Catalysed by ribose-phosphate pyrophosphokinase: prs (ACPL_6739), prs (ACPL_7788).
- D-Ribose 5-phosphate + D-Glyceraldehyde 3-phosphate + L-Glutamine <=> Pyridoxal phosphate. D-Ribose 5-phosphate + D-Glyceraldehyde 3-phosphate + L-Glutamine <=> Pyridoxal phosphate + L-Glutamate + 3 H2O + Orthophosphate (R10089, EC 4.3.3.6). Catalysed by pyridoxal 5'-phosphate synthase pdxS subunit: snz1 (ACPL_6543); pyridoxal 5'-phosphate synthase pdxT subunit: ACPL_6542.
- 2-Oxoadipate <=> Glutaryl-CoA. 2-Oxoadipate + CoA + NAD+ <=> Glutaryl-CoA + CO2 + NADH + H+ (R01933, EC 1.2.1.-). Catalysed by dihydrolipoyl dehydrogenase: lpdA, lpd.
- Cadaverine <=> N-Hydroxycadaverine. Cadaverine + FADH2 + Oxygen <=> N-Hydroxycadaverine + FAD + H2O (R13598, EC 1.14.13.-). Catalysed by putrescine/cadaverine/1,3-diaminopropane N-hydroxylase: sidC (ACPL_7000).
- Malonyl-[acyl-carrier protein] + Hexadecanoyl-[acp] <=> 3-Oxostearoyl-[acp]. Hexadecanoyl-[acp] + Malonyl-[acyl-carrier protein] <=> 3-Oxostearoyl-[acp] + Acyl-carrier protein + CO2 (R07762, EC 2.3.1.179). Catalysed by 3-oxoacyl-[acyl-carrier-protein] synthase II: fabF, pks3A.
- 3-Oxostearoyl-[acp] <=> (3R)-3-Hydroxyoctadecanoyl-[acyl-carrier protein]. 3-Oxostearoyl-[acp] + NADPH + H+ <=> (3R)-3-Hydroxyoctadecanoyl-[acyl-carrier protein] + NADP+ (R07763, EC 1.1.1.100). Catalysed by 3-oxoacyl-[acyl-carrier protein] reductase: ACPL_1893, ACPL_2419, fabG, ACPL_2816.
- CoA <=> Acyl-carrier protein. CoA + Apo-[acyl-carrier protein] <=> Adenosine 3',5'-bisphosphate + Acyl-carrier protein (R01625, EC 2.7.8.7). Catalysed by holo-[acyl-carrier protein] synthase: acpS (ACPL_842); enterobactin synthetase component D / holo-[acyl-carrier protein] synthase: ACPL_996.
- Acyl-carrier protein <=> Pantetheine 4'-phosphate. Acyl-carrier protein + H2O <=> Pantetheine 4'-phosphate + Apo-[acyl-carrier protein] (R01623, EC 3.1.4.14). Catalysed by [acyl-carrier-protein] phosphodiesterase: ACPL_6041.
- Acetoacetyl-CoA <=> Acetoacetate. Succinyl-CoA + Acetoacetate <=> Succinate + Acetoacetyl-CoA (R00410, EC 2.8.3.5). Catalysed by 3-oxoacid CoA-transferase subunit A: pcaI (ACPL_3243); 3-oxoacid CoA-transferase subunit B: pcaJ (ACPL_3244).
- Acetoacetyl-CoA <=> (S)-3-Hydroxybutanoyl-CoA. (S)-3-Hydroxybutanoyl-CoA + NADP+ <=> Acetoacetyl-CoA + NADPH + H+ (R01976, EC 1.1.1.157). Catalysed by 3-hydroxybutyryl-CoA dehydrogenase: ACPL_7436.
- (S)-3-Hydroxybutanoyl-CoA <=> (R)-3-Hydroxybutanoyl-CoA (R03276, EC 5.1.2.3). Catalysed by 3-hydroxyacyl-CoA dehydrogenase / enoyl-CoA hydratase / 3-hydroxybutyryl-CoA epimerase: fadB.
- 3-Oxopropanoate <=> beta-Alanine. beta-Alanine + 2-Oxoglutarate <=> 3-Oxopropanoate + L-Glutamate (R00908, EC 2.6.1.19, 2.6.1.55). Catalysed by 4-aminobutyrate aminotransferase / (S)-3-amino-2-methylpropionate transaminase / 5-aminovalerate transaminase: gabT; taurine---2-oxoglutarate transaminase: ACPL_2463.
- Propanoyl-CoA <=> Propanoyl phosphate. Propanoyl-CoA + Orthophosphate <=> Propanoyl phosphate + CoA (R00921, EC 2.3.1.8). Catalysed by phosphate acetyltransferase: pta.
- Propanoyl-CoA <=> 2-Methylacetoacetyl-CoA. Propanoyl-CoA + Acetyl-CoA <=> CoA + 2-Methylacetoacetyl-CoA (R00927, EC 2.3.1.16). Catalysed by acetyl-CoA acyltransferase: ACPL_4285, ACPL_7090.
- Propanoyl-CoA <=> Enzyme N6-(S-propyldihydrolipoyl)lysine. Propanoyl-CoA + Enzyme N6-(dihydrolipoyl)lysine <=> CoA + Enzyme N6-(S-propyldihydrolipoyl)lysine (R10998, EC 2.3.1.168). Catalysed by 2-oxoisovalerate dehydrogenase E2 component (dihydrolipoyl transacylase): bkdH, pdhC.
- 2,5-Dichloro-4-oxohex-2-enedioate <=> 2,5-Dichloro-carboxymethylenebut-2-en-4-olide. 2,5-Dichloro-carboxymethylenebut-2-en-4-olide + H2O <=> 2,5-Dichloro-4-oxohex-2-enedioate (R06835, EC 3.1.1.45). Catalysed by carboxymethylenebutenolidase: ACPL_4311, cmbl (ACPL_8158).
- L-Glutamate <=> L-Glutamine. L-Glutamine + H2O <=> L-Glutamate + Ammonia (R00256, EC 3.5.1.2, 6.3.5.5). Catalysed by carbamoyl-phosphate synthase large subunit: carB; carbamoyl-phosphate synthase small subunit: carA; phosphoribosylformylglycinamidine synthase subunit PurQ / glutaminase: ACPL_232.
- 2-Oxoglutaramate <=> 2-Oxoglutarate. 2-Oxoglutaramate + H2O <=> 2-Oxoglutarate + Ammonia (R00269, EC 3.5.1.3). Catalysed by omega-amidase: ykrU (ACPL_3692).
- 2-Oxoglutarate <=> L-Glutamate. 2 L-Glutamate + NADP+ <=> L-Glutamine + 2-Oxoglutarate + NADPH + H+ (R00114, EC 1.4.1.13). Catalysed by glutamate synthase (NADPH) large chain: gltB; glutamate synthase (NADPH) small chain: gltD.
- L-Glutamate <=> (S)-1-Pyrroline-5-carboxylate. (S)-1-Pyrroline-5-carboxylate + NAD+ + 2 H2O <=> L-Glutamate + NADH + H+ (R00707, EC 1.2.1.88). Catalysed by RHH-type transcriptional regulator, proline utilization regulon repressor / proline dehydrogenase / delta 1-pyrroline-5-carboxylate dehydrogenase: putA.
- 2-Oxoglutarate <=> L-Glutamate. L-Glutamate + NAD+ + H2O <=> 2-Oxoglutarate + Ammonia + NADH + H+ (R00243, EC 1.4.1.2). Catalysed by glutamate dehydrogenase: ACPL_7410.
- Glycine + 2-Oxoglutarate <=> Glyoxylate + L-Glutamate. Glycine + H2O + Oxygen <=> Glyoxylate + Ammonia + Hydrogen peroxide (R00366, EC 1.4.3.3). Catalysed by D-amino-acid oxidase: aao (ACPL_1689).
- (4R)-4-Hydroxy-2-oxoglutarate <=> L-erythro-4-Hydroxyglutamate. L-erythro-4-Hydroxyglutamate + 2-Oxoglutarate <=> (4R)-4-Hydroxy-2-oxoglutarate + L-Glutamate (R05052, EC 2.6.1.1). Catalysed by aspartate aminotransferase: aspC, ACPL_6083.
- L-erythro-4-Hydroxyglutamate <=> L-1-Pyrroline-3-hydroxy-5-carboxylate. L-1-Pyrroline-3-hydroxy-5-carboxylate + NAD+ + 2 H2O <=> L-erythro-4-Hydroxyglutamate + NADH + H+ (R04444, EC 1.2.1.88). Catalysed by RHH-type transcriptional regulator, proline utilization regulon repressor / proline dehydrogenase / delta 1-pyrroline-5-carboxylate dehydrogenase: putA.
- L-erythro-4-Hydroxyglutamate <=> L-1-Pyrroline-3-hydroxy-5-carboxylate. L-1-Pyrroline-3-hydroxy-5-carboxylate + NADP+ + 2 H2O <=> L-erythro-4-Hydroxyglutamate + NADPH + H+ (R04445, EC 1.2.1.88). Catalysed by RHH-type transcriptional regulator, proline utilization regulon repressor / proline dehydrogenase / delta 1-pyrroline-5-carboxylate dehydrogenase: putA.
- L-erythro-4-Hydroxyglutamate <=> L-4-Hydroxyglutamate semialdehyde. L-erythro-4-Hydroxyglutamate + NADH + H+ <=> L-4-Hydroxyglutamate semialdehyde + NAD+ + H2O (R05051, EC 1.2.1.88). Catalysed by RHH-type transcriptional regulator, proline utilization regulon repressor / proline dehydrogenase / delta 1-pyrroline-5-carboxylate dehydrogenase: putA.
- Glyoxylate <=> Glycolate. Glycolate + Acceptor <=> Glyoxylate + Reduced acceptor (R00476, EC 1.1.99.14). Catalysed by glycolate dehydrogenase FAD-linked subunit: glcD; glycolate dehydrogenase FAD-binding subunit: ACPL_3078, glcE; glycolate dehydrogenase iron-sulfur subunit: glcF.
- Pyridoxine <=> Pyridoxine phosphate. ATP + Pyridoxine <=> ADP + Pyridoxine phosphate (R01909, EC 2.7.1.35). Catalysed by pyridoxine kinase: pdxY (ACPL_3293).
- Glycine <=> L-Threonine. L-Threonine <=> Glycine + Acetaldehyde (R00751, EC 4.1.2.48). Catalysed by threonine aldolase: ACPL_1699, ltaA (ACPL_4877).
- L-Threonine <=> L-2-Amino-3-oxobutanoic acid. L-Threonine + NAD+ <=> L-2-Amino-3-oxobutanoic acid + NADH + H+ (R01465, EC 1.1.1.103). Catalysed by threonine 3-dehydrogenase: tdh (ACPL_2176).
- Ammonia <=> Carbamoyl phosphate. ATP + Ammonia + HCO3- <=> ADP + Carbamoyl phosphate + H2O (R00150, EC 2.7.2.2). Catalysed by carbamate kinase: arcC (ACPL_3997).
- (S)-Lactate <=> Acetate. (S)-Lactate + Oxygen <=> Acetate + CO2 + H2O (R00319, EC 1.13.12.4). Catalysed by lactate 2-monooxygenase: ACPL_1974.
- Acetate <=> Acetyl adenylate. ATP + Acetate <=> Diphosphate + Acetyl adenylate (R00316, EC 6.2.1.1). Catalysed by acetyl-CoA synthetase: acs, ACPL_7032.
- Acetyl adenylate <=> Acetyl-CoA. Acetyl adenylate + CoA <=> AMP + Acetyl-CoA (R00236, EC 6.2.1.1). Catalysed by acetyl-CoA synthetase: acs, ACPL_7032.
- Acetaldehyde <=> Acetate. Acetaldehyde + NAD+ + H2O <=> Acetate + NADH + H+ (R00710, EC 1.2.1.3). Catalysed by aldehyde dehydrogenase (NAD+): ACPL_7671, ACPL_7755.
- Acetaldehyde <=> Acetate. Acetaldehyde + NADP+ + H2O <=> Acetate + NADPH + H+ (R00711, EC 1.2.1.-). Catalysed by aldehyde dehydrogenase: ald1 (ACPL_1056).
- Pyruvate <=> L-Cysteine. L-Cysteine + H2O <=> Hydrogen sulfide + Pyruvate + Ammonia (R00782, EC 4.4.1.1, 4.4.1.13). Catalysed by cystathionine gamma-lyase: cysA; cysteine-S-conjugate beta-lyase: ACPL_364.
- L-Cystine <=> Thiocysteine. L-Cystine + H2O <=> Pyruvate + Ammonia + Thiocysteine (R02408, EC 4.4.1.1, 4.4.1.13). Catalysed by cystathionine gamma-lyase: cysA; cysteine-S-conjugate beta-lyase: ACPL_364.
- L-Cysteate <=> 3-Sulfopyruvate. L-Cysteate + 2-Oxoglutarate <=> 3-Sulfopyruvate + L-Glutamate (R02433, EC 2.6.1.1). Catalysed by aspartate aminotransferase: aspC, ACPL_6083.
- D-Alanine <=> D-Alanyl-D-alanine. ATP + 2 D-Alanine <=> ADP + Orthophosphate + D-Alanyl-D-alanine (R01150, EC 6.3.2.4). Catalysed by D-alanine-D-alanine ligase: ddl (ACPL_7334), ddlA (ACPL_8376).
- Pyruvate <=> Mercaptopyruvate. Mercaptopyruvate + Thioredoxin <=> Hydrogen sulfide + Pyruvate + Thioredoxin disulfide (R03105, EC 2.8.1.2). Catalysed by thiosulfate/3-mercaptopyruvate sulfurtransferase: sseA (ACPL_140), tst (ACPL_759), ACPL_7976.
- Pyruvate <=> Acetate. Pyruvate + Ubiquinone + H2O <=> Acetate + Ubiquinol + CO2 (R03145, EC 1.2.5.1). Catalysed by pyruvate dehydrogenase (quinone): pdc (ACPL_2694).
- 3-Sulfinylpyruvate <=> 3-Sulfino-L-alanine. 3-Sulfino-L-alanine + 2-Oxoglutarate <=> 3-Sulfinylpyruvate + L-Glutamate (R02619, EC 2.6.1.1). Catalysed by aspartate aminotransferase: aspC, ACPL_6083.
- L-Cysteine + [Enzyme]-cysteine <=> [Enzyme]-S-sulfanylcysteine. [Enzyme]-cysteine + L-Cysteine <=> [Enzyme]-S-sulfanylcysteine + L-Alanine (R07460, EC 2.8.1.7). Catalysed by cysteine desulfurase: ACPL_1641, ACPL_7393.
- 3-Sulfino-L-alanine <=> Hypotaurine. 3-Sulfino-L-alanine <=> Hypotaurine + CO2 (R02466, EC 4.1.1.15). Catalysed by glutamate decarboxylase: gadB.
- Taurine <=> L-Cysteate. L-Cysteate <=> Taurine + CO2 (R01682, EC 4.1.1.15). Catalysed by glutamate decarboxylase: gadB.
- Taurine <=> Sulfoacetaldehyde. Taurine + 2-Oxoglutarate <=> Sulfoacetaldehyde + L-Glutamate (R01684, EC 2.6.1.55). Catalysed by taurine---2-oxoglutarate transaminase: ACPL_2463.
- Mercaptopyruvate <=> L-Cysteine. L-Cysteine + 2-Oxoglutarate <=> Mercaptopyruvate + Glutamate (R00896, EC 2.6.1.1). Catalysed by aspartate aminotransferase: aspC, ACPL_6083.
- Phosphoenolpyruvate <=> Pyruvate. Nucleoside triphosphate + Pyruvate <=> NDP + Phosphoenolpyruvate (R02320, EC 2.7.1.40). Catalysed by pyruvate kinase: pyk1.
- Phosphoenolpyruvate <=> Enolpyruvoyl-2-diphospho-5'-guanosine. Phosphoenolpyruvate + GTP <=> Enolpyruvoyl-2-diphospho-5'-guanosine + Diphosphate (R12646, EC 2.7.7.105). Catalysed by 2-phospho-L-lactate/phosphoenolpyruvate guanylyltransferase: ACPL_7340.
- Enolpyruvoyl-2-diphospho-5'-guanosine <=> Dehydro coenzyme F420-0. Enolpyruvoyl-2-diphospho-5'-guanosine + 7,8-Didemethyl-8-hydroxy-5-deazariboflavin <=> GMP + Dehydro coenzyme F420-0 (R12648, EC 2.7.8.28). Catalysed by LPPG:FO 2-phospho-L-lactate transferase: fbiA.
- Oxaloacetate <=> L-Aspartate. L-Aspartate + H2O + Oxygen <=> Oxaloacetate + Ammonia + Hydrogen peroxide (R00357, EC 1.4.3.16). Catalysed by L-aspartate oxidase: nadB.
- 2-Oxoglutarate <=> Succinyl-CoA. 2-Oxoglutarate + CoA + NAD+ <=> Succinyl-CoA + CO2 + NADH + H+ (R08549, EC 1.2.1.105). Catalysed by dihydrolipoyl dehydrogenase: lpdA, lpd; multifunctional 2-oxoglutarate metabolism enzyme: sucA.
- D-Glutamate <=> D-Glutamine. D-Glutamine + H2O <=> D-Glutamate + Ammonia (R01579, EC 3.5.1.2). Catalysed by phosphoribosylformylglycinamidine synthase subunit PurQ / glutaminase: ACPL_232.
- 2-Methylpropanoyl-CoA <=> 2-Methylprop-2-enoyl-CoA. 2-Methylpropanoyl-CoA + Acceptor <=> 2-Methylprop-2-enoyl-CoA + Reduced acceptor (R02661, EC 1.3.8.5, 1.3.8.7). Catalysed by acyl-CoA dehydrogenase: ACPL_2126, fadE, acd, ACPL_7667; short-chain 2-methylacyl-CoA dehydrogenase: acdH (ACPL_149).
- 2-Methylprop-2-enoyl-CoA <=> (S)-3-Hydroxyisobutyryl-CoA. 2-Methylprop-2-enoyl-CoA + H2O <=> (S)-3-Hydroxyisobutyryl-CoA (R04224, EC 4.2.1.17). Catalysed by enoyl-CoA hydratase: ACPL_7403; 3-hydroxyacyl-CoA dehydrogenase / enoyl-CoA hydratase / 3-hydroxybutyryl-CoA epimerase: fadB.
- (S)-3-Hydroxyisobutyrate <=> (S)-Methylmalonate semialdehyde. (S)-3-Hydroxyisobutyrate + NAD+ <=> (S)-Methylmalonate semialdehyde + NADH + H+ (R05066, EC 1.1.1.31). Catalysed by 3-hydroxyisobutyrate dehydrogenase: ACPL_2588.
- (S)-Methylmalonate semialdehyde <=> Propanoyl-CoA. (S)-Methylmalonate semialdehyde + CoA + NAD+ <=> Propanoyl-CoA + CO2 + NADH + H+ (R00935, EC 1.2.1.27). Catalysed by malonate-semialdehyde dehydrogenase (acetylating) / methylmalonate-semialdehyde dehydrogenase: msmA.
- (S)-Methylmalonate semialdehyde <=> Methylmalonate. (S)-Methylmalonate semialdehyde + NAD+ + H2O <=> Methylmalonate + NADH + H+ (R03869, EC 1.2.1.3). Catalysed by aldehyde dehydrogenase (NAD+): ACPL_7671, ACPL_7755.
- (S)-Methylmalonate semialdehyde <=> L-3-Aminoisobutanoate. L-3-Aminoisobutanoate + 2-Oxoglutarate <=> (S)-Methylmalonate semialdehyde + L-Glutamate (R04188, EC 2.6.1.22). Catalysed by 4-aminobutyrate aminotransferase / (S)-3-amino-2-methylpropionate transaminase / 5-aminovalerate transaminase: gabT.
- 2-Methylpropanoyl-CoA <=> [Dihydrolipoyllysine-residue (2-methylpropanoyl)transferase] S-(2-methylpropanoyl)dihydrolipoyllysine. 2-Methylpropanoyl-CoA + Enzyme N6-(dihydrolipoyl)lysine <=> CoA + [Dihydrolipoyllysine-residue (2-methylpropanoyl)transferase] S-(2-methylpropanoyl)dihydrolipoyllysine (R02662, EC 2.3.1.168). Catalysed by 2-oxoisovalerate dehydrogenase E2 component (dihydrolipoyl transacylase): bkdH, pdhC.
- Phenylpyruvate <=> 2-Hydroxyphenylacetate. Phenylpyruvate + Oxygen <=> 2-Hydroxyphenylacetate + CO2 (R01372, EC 1.13.11.27). Catalysed by 4-hydroxyphenylpyruvate dioxygenase: ACPL_8028.
- 2-Phenylacetamide <=> Phenylacetic acid. 2-Phenylacetamide + H2O <=> Phenylacetic acid + Ammonia (R02540, EC 3.5.1.4). Catalysed by amidase: ACPL_965.
- Maleylpyruvate <=> 3-Fumarylpyruvate (R03868, EC 5.2.1.4). Catalysed by maleylpyruvate isomerase: ACPL_1845.
- L-Phenylalanine <=> 2-Phenylacetamide. L-Phenylalanine + Oxygen <=> 2-Phenylacetamide + CO2 (R00698, EC 1.11.1.21). Catalysed by catalase-peroxidase: katG (ACPL_3148), katG (ACPL_8199).
- L-Tyrosine + 3,4-Dihydroxy-L-phenylalanine <=> Dopaquinone. 3,4-Dihydroxy-L-phenylalanine + L-Tyrosine + Oxygen <=> Dopaquinone + 3,4-Dihydroxy-L-phenylalanine + H2O (R02078, EC 1.14.18.1). Catalysed by tyrosinase: griF.
- (S)-4-Hydroxymandelate <=> 4-Hydroxyphenylglyoxylate. (S)-4-Hydroxymandelate + Oxygen <=> 4-Hydroxyphenylglyoxylate + Hydrogen peroxide (R06633, EC 1.1.3.46). Catalysed by 4-hydroxymandelate oxidase: ACPL_2186.
- Mandelonitrile <=> Prunasin. Prunasin + H2O <=> Mandelonitrile + D-Glucose (R02558, EC 3.2.1.21). Catalysed by beta-glucosidase: bglK (ACPL_1410), ACPL_2428, bglK (ACPL_2940), bglX (ACPL_6428); beta-glucosidase: bgl (ACPL_533), ACPL_5669, ACPL_6679, ACPL_7941.
- Prunasin <=> Amygdalin. Prunasin + D-Glucose <=> Amygdalin + H2O (R02985, EC 3.2.1.21). Catalysed by beta-glucosidase: bglK, ACPL_2428, bglX; beta-glucosidase: bgl, ACPL_5669, ACPL_6679, ACPL_7941.
- Isoquercitrin <=> Rutin. Rutin + H2O <=> Isoquercitrin + beta-L-Rhamnose (R13063, EC 3.2.1.40). Catalysed by alpha-L-rhamnosidase: ACPL_2732.
- Quercetin <=> Isoquercitrin. Isoquercitrin + H2O <=> Quercetin + beta-D-Glucose (R13065, EC 3.2.1.21). Catalysed by beta-glucosidase: bglK, ACPL_2428, bglX; beta-glucosidase: bgl, ACPL_5669, ACPL_6679, ACPL_7941.
- 4-Coumaryl alcohol <=> p-Hydroxyphenyl lignin (R04007, EC 1.11.1.21). Catalysed by catalase-peroxidase: katG.
- Coniferyl alcohol <=> Guaiacyl lignin (R02596, EC 1.11.1.21). Catalysed by catalase-peroxidase: katG.
- Sinapyl alcohol <=> Syringyl lignin (R03919, EC 1.11.1.21). Catalysed by catalase-peroxidase: katG.
